# Cardiolipin Biosynthesis CL(8:0/18:2(9Z,11Z)/i-19:0/25:0) (SMP0241905)

Organism: Homo sapiens
Category: Metabolite Pathway / Metabolic

## Reactions among these elements
1. Dihydroxyacetone phosphate + NADH => Glycerol 3-phosphate + NAD; enzyme: Glycerol-3-phosphate dehydrogenase [NAD(+)], cytoplasmic (GPD1)
2. Octanoyl-CoA + Glycerol 3-phosphate => Coenzyme A + LysoPA(8:0/0:0); enzyme: Glycerol-3-phosphate acyltransferase (GPAM)

## Proteins
Glycerol-3-phosphate dehydrogenase [NAD(+)], cytoplasmic (GPD1, P21695); 1-Acyl-sn-glycerol-3-phosphate acyltransferase epsilon (AGPAT5, Q9NUQ2); Phosphatidate cytidylyltransferase 2 (CDS2, O95674); CDP-diacylglycerol--glycerol-3-phosphate 3-phosphatidyltransferase, mitochondrial (PGS1, Q32NB8); Phosphatidylglycerophosphatase and protein-tyrosine phosphatase 1 (PTPMT1, Q8WUK0); Cardiolipin synthase (CRLS1, Q9UJA2); Glycerol-3-phosphate acyltransferase

## Genes in the diagram
GPAM

## Metabolites
(9Z,11Z)-Octadecadienoyl-CoA; Coenzyme A; Cytidine monophosphate; Cytidine triphosphate; Dihydroxyacetone phosphate; Glycerol 3-phosphate; Hydrogen Ion; LysoPA(8:0/0:0); NAD; NADH; Octanoyl-CoA; PG(16:0/16:0); Phosphate; Pyrophosphate; Water

## Summary
Cardiolipin (CL) is an important component of the inner mitochondrial membrane where it constitutes about 20% of the total lipid composition. It is essential for the optimal function of numerous enzymes that are involved in mitochondrial energy metabolism (Wikipedia). Cardiolipin biosynthesis occurs mainly in the mitochondria, but there also exists an alternative synthesis route for CDP-diacylglycerol that takes place in the endoplasmic reticulum. This second route may supplement this pathway. All membrane-localized enzymes are coloured dark green in the image. First, dihydroxyacetone phosphate (or glycerone phosphate) from glycolysis is used by the cytosolic enzyme glycerol-3-phosphate dehydrogenase [NAD(+)] to synthesize sn-glycerol 3-phosphate. Second, the mitochondrial outer membrane enzyme glycerol-3-phosphate acyltransferase esterifies an acyl-group to the sn-1 position of sn-glycerol 3-phosphate to form 1-acyl-sn-glycerol 3-phosphate (lysophosphatidic acid or LPA). Third, the enzyme 1-acyl-sn-glycerol-3-phosphate acyltransferase converts LPA into phosphatidic acid (PA or 1,2-diacyl-sn-glycerol 3-phosphate) by esterifying an acyl-group to the sn-2 position of the glycerol backbone. PA is then transferred to the inner mitochondrial membrane to continue cardiolipin synthesis. Fourth, magnesium-dependent phosphatidate cytidylyltransferase catalyzes the conversion of PA into CDP-diacylglycerol. Fifth, CDP-diacylglycerol--glycerol-3-phosphate 3-phosphatidyltransferase synthesizes phosphatidylglycerophosphate (PGP). Sixth, phosphatidylglycerophosphatase and protein-tyrosine phosphatase dephosphorylates PGP to form phosphatidylglycerol (PG). Last, cardiolipin synthase catalyzes the synthesis of cardiolipin by transferring a phosphatidyl group from a second CDP-diacylglycerol to PG. It requires a divalent metal cation cofactor.

## References
PMID 16678169, PMID 21173190, PMID 22409430, PMID 16460752, PMID 24549054, PMID 7772607, PMID 14702039, PMID 17974005